One subsystem of AGORA 1.03 Bacteroides pyogenes DSM20611, a genome-scale metabolic model of Bacteroides pyogenes DSM20611: 3 reactions and 2 genes.

reaction | equation | compartment | EC | gene rule | PMID
6, 7-Dihydropteridine Reductase | 6,7-dihydrobiopterin + proton + Nicotinamide adenine dinucleotide - reduced → Nicotinamide adenine dinucleotide + 5,6,7,8-tetrahydrobiopterin | cytosol | 1.5.1.34 | g.207059.CDS.3055 | -
GTP Cyclohydrolase I | GTP + Water → 7,8-dihydroneopterin 3-triphosphate(4-) + Formate + proton | cytosol | 3.5.4.16 | g.207059.CDS.1009 | -
NADPH:6, 7-Dihydropteridine Oxidoreductase Ec:1.5.1.34 | 6,7-dihydrobiopterin + proton + Nicotinamide adenine dinucleotide phosphate - reduced → Nicotinamide adenine dinucleotide phosphate + 5,6,7,8-tetrahydrobiopterin | cytosol | - | g.207059.CDS.3055 | -

Subsystem: Tetrahydrobiopterin metabolism